One subsystem of iCTH775 (maranasgroup/iCTH669), a genome-scale metabolic model of an organism or community that the file does not name: 4 reactions and 8 genes.
The model file names no subsystems; reactions are grouped by the subsystem or pathway that their identifiers have in BiGG, VMH, KEGG or MetaCyc, so a group may be only a fragment of its pathway.

reaction | equation | compartment | EC | gene rule | PMID
UDP-N-acetyl-D-glucosamine 2-epimerase (Hydrolysis) | H2O_c + UDP N acetylglucosamine c → N Acetyl D mannosamine c + UDP_c + H plus c | cytosol | 5.1.3.14, 3.2.1.183 | CLO1313_RS00970_CDS_1 [CLO1313_RS00970] or CLO1313_RS01165_CDS_1 [CLO1313_RS01165] | -
N-Acetylneuraminate 9-phosphate pyruvate-lyase (pyruvate-phosphorylating) | N Acetylmannosamine 6 phosphate c + H2O_c + H plus c + Phosphoenolpyruvate_c → N Acetylneuraminate 9 phosphate c + Phosphate_c | cytosol | 2.5.1.56, 2.5.1.57 | CLO1313_RS14750_CDS_1 [CLO1313_RS14750] or CLO1313_RS01170_CDS_1 [CLO1313_RS01170] | -
UDP-N-acetylglucosamine 4-epimerase | UDP N acetylglucosamine c → UDP N acetyl D galactosamine c | cytosol | 5.1.3.2, 5.1.3.7 | CLO1313_RS14705_CDS_1 [CLO1313_RS14705] or CLO1313_RS01190_CDS_1 [CLO1313_RS01190] or CLO1313_RS10370_CDS_1 [CLO1313_RS10370] | -
CTP:N-acylneuraminate cytidylyltransferase | Neu5Ac_c + CTP_c → CMP N acetylneuraminate c + PPi_c | cytosol | 2.7.7.43 | CLO1313_RS01160_CDS_1 [CLO1313_RS01160] | -

Subsystem: Aminosugar metabolism